One subsystem of . (ModelSEED/MicrobiomeNotebooks), a genome-scale metabolic model of an organism or community that the file does not name: 9 reactions and 3 genes.
The model file names no subsystems; reactions are grouped by the subsystem or pathway that their identifiers have in BiGG, VMH, KEGG or MetaCyc, so a group may be only a fragment of its pathway.

1. sn-Glycero-3-phosphocholine glycerophosphohydrolase, EC 3.1.4.2, 3.1.4.46
   H2O + Glycerophosphocholine => H+ + Glycerol-3-phosphate + Choline  (cytosol)
   Genes: OHCFJE_05765 or OHCFJE_07885

2. sn-Glycerol-3-phosphate:NADP+ 2-oxidoreductase, EC 1.1.1.94
   NADP + Glycerol-3-phosphate <=> NADPH + H+ + Glycerone-phosphate  (cytosol)
   Genes: OHCFJE_21890

3. sn-Glycerol-3-phosphate:NAD+ 2-oxidoreductase, EC 1.1.1.8, 1.1.1.94
   NAD + Glycerol-3-phosphate <=> NADH + H+ + Glycerone-phosphate  (cytosol)
   Genes: OHCFJE_21890

4. Geranylgeranyl diphosphate:sn-glyceryl phosphate geranylgeranyltransferase, EC 2.5.1.41
   Glycerol-3-phosphate + Geranylgeranyl diphosphate => sn-3-O-(Geranylgeranyl)glycerol 1-phosphate + PPi  (cytosol)

5. Geranylgeranyl diphosphate:sn-3-O-(geranylgeranyl)glycerol 1-phosphate geranylgeranyltransferase, EC 2.5.1.42
   Geranylgeranyl diphosphate + sn-3-O-(Geranylgeranyl)glycerol 1-phosphate => 2,3-Bis-O-(geranylgeranyl)glycerol 1-phosphate + PPi + H+  (cytosol)

6. CTP:2,3-bis-O-(geranylgeranyl)-sn-glycerol-1-phosphatecytidylyltransferase, EC 2.7.7.67
   CTP + 2,3-Bis-O-(geranylgeranyl)glycerol 1-phosphate => PPi + CDP-2,3-bis-O-(geranylgeranyl)-sn-glycerol  (cytosol)

7. CDP-2,3-bis-O-(geranylgeranyl)-sn-glycerol:L-serine 2,3-bis-O-(geranylgeranyl)-sn-glycerol phosphotransferase, EC 2.7.8.38
   CDP-2,3-bis-O-(geranylgeranyl)-sn-glycerol + L-Serine => CMP + H+ + (2S,8S,12E,16E,20E)-2-azaniumyl-13,17,21,25-tetramethyl-5-oxido-8-{[(2E,6E,10E)-3,7,11,15-tetramethylhexadeca-2,6,10,14-tetraen-1-yl]oxy}-4,6,10-trioxa-5-phosphahexacosa-12,16,20,24-tetraen-1-oate 5-oxide  (cytosol)

8. 2,3-bis-(O-phytany)l-sn-glycerol 1-phosphate:NADP+ oxidoreductase
   8 NADPH + 8 H+ + 2,3-Bis-O-(geranylgeranyl)glycerol 1-phosphate => 8 NADP + (2S)-2,3-bis{[(3R,7R,11R)-3,7,11,15-tetramethylhexadecyl]oxy}propyl phosphate  (cytosol)

9. sn-Glycero-3-phosphoethanolamine glycerophosphohydrolase, EC 3.1.4.2, 3.1.4.46
   H2O + Glycerophosphoethanolamine => H+ + Glycerol-3-phosphate + Aminoethanol  (cytosol)
   Genes: OHCFJE_05765 or OHCFJE_07885

Genes: OHCFJE_21890, OHCFJE_05765, OHCFJE_07885

Subsystem: Glycerophospholipid metabolism